# Naphthalene degradation - Salinibacterium sp. UTAS2018
KEGG pathway sala00626
Organism: Salinibacterium sp. UTAS2018 (Prokaryotes > Bacteria > Actinomycetota > Salinibacterium)
Projected from a reference pathway through KEGG orthologs, so not all of it need apply to this organism.
Only part of this genome's gene assignments is listed here.
Class: Metabolism > Xenobiotics biodegradation and metabolism

Reactions
1-Hydroxymethylnaphthalene => 1-Naphthaldehyde. 1-Hydroxymethylnaphthalene + NAD+ <=> 1-Naphthaldehyde + NADH + H+ (R06917, EC 1.1.1.1). Catalysed by alcohol dehydrogenase, propanol-preferring: ESZ53_01825, ESZ53_02280.
(2-Naphthyl)methanol => 2-Naphthaldehyde. (2-Naphthyl)methanol + NAD+ <=> 2-Naphthaldehyde + NADH + H+ (R06927, EC 1.1.1.1). Catalysed by alcohol dehydrogenase, propanol-preferring: ESZ53_01825, ESZ53_02280.
